AGORA 1.03 Hafnia alvei ATCC 51873: Tyrosine metabolism
Organism: Hafnia alvei ATCC 51873
16 reactions and 17 genes.

reaction | equation | compartment | EC | gene rule | PMID
3, 4-Dihydroxyphenylethyleneglycol:NAD+ Oxidoreductase | 3,4-Dihydroxymandelaldehyde + proton + Nicotinamide adenine dinucleotide - reduced <=> 3,4-Dihydroxyphenylethyleneglycol + Nicotinamide adenine dinucleotide | cytosol | 1.1.1.1 | g.23113.CDS.2738 or g.23113.CDS.3296 or g.23113.CDS.918 or g.23113.CDS.2842 | -
3-Hydroxy-L-Tyrosine Carboxy-Lyase | L-dopa + proton => carbon dioxide + dopaminium(1+) | cytosol | 4.1.1.28 | g.23113.CDS.2082 | -
3-Hydroxyphenylacetate,NADH:oxygen oxidoreductase (3-hydroxylating) | 3-Hydroxyphenylacetate + proton + Nicotinamide adenine dinucleotide - reduced + O2 => (3,4-dihydroxyphenyl)acetate + Water + Nicotinamide adenine dinucleotide | cytosol | - | g.23113.CDS.3937 | -
3,4-dihydroxyphenylacetate 2,3-dioxygenase | (3,4-dihydroxyphenyl)acetate + O2 => 5-Carboxymethyl-2-hydroxymuconate semialdehyde + proton | cytosol | 1.13.11.15 | ((g.23113.CDS.3156)) or ((g.23113.CDS.3156)) | -
4 carboxy 2 hydroxymuconate 6 semialdehyde dehydrogenase | 5-Carboxymethyl-2-hydroxymuconate semialdehyde + Water + Nicotinamide adenine dinucleotide => 5-Carboxymethyl-2-hydroxymuconate + 2 proton + Nicotinamide adenine dinucleotide - reduced | cytosol | - | g.23113.CDS.3374 or g.23113.CDS.3121 | -
5 carboxymethyl 2 hydroxymuconate delta isomerase | 5-Carboxymethyl-2-hydroxymuconate <=> 5-Carboxy-2-oxohept-3-enedioate | cytosol | - | g.23113.CDS.3004 | -
5 carboxy 2 oxohept 3 enedioate decarboxylation | 5-Carboxy-2-oxohept-3-enedioate + proton => 2-Hydroxyhepta-2-4-dienedioate + carbon dioxide | cytosol | - | g.23113.CDS.3444 or g.23113.CDS.3625 | -
2-hydroxyhepta-2,4-diene-1,7-dioate isomerase | 2-Hydroxyhepta-2-4-dienedioate <=> 2-Oxohept-3-ene-1,7-dioate | cytosol | - | g.23113.CDS.3444 or g.23113.CDS.3625 | -
2-oxo-hept-3-ene-1,7-dioate hydratase | 2-Oxohept-3-ene-1,7-dioate + Water => 2,4-Dihydroxyhept-2-enedioate | cytosol | 4.2.1.- | g.23113.CDS.3224 | -
4-hydroxyphenylacetate,nadh[c]:oxygen oxidoreductase (3-hydroxylating) | 4-hydroxyphenylacetate + proton + Nicotinamide adenine dinucleotide - reduced + O2 => (3,4-dihydroxyphenyl)acetate + Water + Nicotinamide adenine dinucleotide | cytosol | - | g.23113.CDS.3937 | -
Arogenate dehydrogenase (NAD+) | L-Arogenate + Nicotinamide adenine dinucleotide <=> carbon dioxide + Nicotinamide adenine dinucleotide - reduced + L-tyrosine | cytosol | - | 1002364.3.peg.780 | -
L-Tyrosine Carboxy-Lyase | proton + L-tyrosine => carbon dioxide + tyraminium | cytosol | 4.1.1.25, 4.1.1.28 | g.23113.CDS.2082 | -
Tyramine:Oxygen Oxidoreductase (Deaminating) (Flavin-Containing) (Cytosol) | Water + O2 + tyraminium => (4-hydroxyphenyl)acetaldehyde + Hydrogen peroxide + Ammonium | cytosol | 1.4.3.21, 1.4.3.22, 1.4.3.4 | g.23113.CDS.4427 | -
Tyrosine Transaminase | 2-Oxoglutarate + L-tyrosine <=> 3-(4-hydroxyphenyl)pyruvate + L-glutamate(1-) | cytosol | 2.6.1.1, 2.6.1.5, 2.6.1.57 | 1002364.3.peg.3744 | -
prephenate dehydrogenase | Nicotinamide adenine dinucleotide + Prephenate => 3-(4-hydroxyphenyl)pyruvate + carbon dioxide + Nicotinamide adenine dinucleotide - reduced | cytosol | 1.3.1.12 | 1002364.3.peg.780 | -
PrephenateNADP+ oxidoreductase(decarboxylating) | Nicotinamide adenine dinucleotide phosphate + Prephenate => 3-(4-hydroxyphenyl)pyruvate + carbon dioxide + Nicotinamide adenine dinucleotide phosphate - reduced | cytosol | 1.3.1.13 | g.23113.CDS.98 | -

Genes: g.23113.CDS.2738, g.23113.CDS.3296, g.23113.CDS.918, g.23113.CDS.2842, g.23113.CDS.2082, g.23113.CDS.3937, g.23113.CDS.3374, g.23113.CDS.3121, g.23113.CDS.3444, g.23113.CDS.3625, g.23113.CDS.3004, g.23113.CDS.3156, 1002364.3.peg.780, g.23113.CDS.3224, g.23113.CDS.98, g.23113.CDS.4427, 1002364.3.peg.3744